Path2Models BMID000000142308: Citrate cycle (TCA cycle)
Organism: Streptococcus pneumoniae serotype 14 (strain INV200)
12 reactions and 9 genes.
The model assigns no subsystems; reactions are grouped by the KEGG pathway of their KEGG reaction, so a group may be only a fragment of its pathway. Arrows are two-way because the pipeline did not curate directions.

- H(+) + H(+) + pyruvate + Thiamine diphosphate ⇌ CO(2) + 2-Hydroxyethyl-ThPP in the intracellular. pyruvate:thiamin diphosphate acetaldehydetransferase (decarboxylating) (EC 1.2.4.1, 2.2.1.6, 4.1.1.1), encoded by SPNINV200_10620 or SPNINV200_10630 or SPNINV200_04040 or SPNINV200_04050 or SPNINV200_10640 or SPNINV200_10650.
- H(+) + [Dihydrolipoyllysine-residue acetyltransferase] S-acetyldihydrolipoyllysine + Thiamine diphosphate ⇌ 2-Hydroxyethyl-ThPP + Enzyme N6-(lipoyl)lysine in the intracellular. R03270 (EC 1.2.4.1), encoded by SPNINV200_10620 or SPNINV200_10630 or SPNINV200_10640 or SPNINV200_10650.
- H(+) + NADH(2-) + Enzyme N6-(lipoyl)lysine ⇌ dihydrolipoylprotein + NAD(+) in the intracellular. enzyme N6-(dihydrolipoyl)lysine:NAD+ oxidoreductase (EC 1.8.1.4), encoded by SPNINV200_10650 or SPNINV200_10620 or SPNINV200_10630 or SPNINV200_10640.
- dihydrolipoylprotein + acetyl-CoA(4-) ⇌ CoA + [Dihydrolipoyllysine-residue acetyltransferase] S-acetyldihydrolipoyllysine in the intracellular. acetyl-CoA:enzyme N6-(dihydrolipoyl)lysine S-acetyltransferase (EC 2.3.1.12), encoded by SPNINV200_10640 or SPNINV200_10620 or SPNINV200_10630 or SPNINV200_10650.
- dihydrolipoylprotein + succinyl-CoA(5-) ⇌ CoA + [Dihydrolipoyllysine-residue succinyltransferase] S-succinyldihydrolipoyllysine in the intracellular. succinyl-CoA:enzyme N6-(dihydrolipoyl)lysine S-succinyltransferase (EC 2.3.1.61), encoded by SPNINV200_10650.
- [Dihydrolipoyllysine-residue succinyltransferase] S-succinyldihydrolipoyllysine + Thiamine diphosphate ⇌ 3-Carboxy-1-hydroxypropyl-ThPP + Enzyme N6-(lipoyl)lysine in the intracellular. R03316 (EC 1.2.4.2), encoded by SPNINV200_10650.
- 2 H(+) + 2-oxoglutarate + Thiamine diphosphate ⇌ CO(2) + 3-Carboxy-1-hydroxypropyl-ThPP in the intracellular. R00621 (EC 1.2.4.2), encoded by SPNINV200_10650.
- H(+) + CO(2) + reduced ferredoxin + acetyl-CoA(4-) ⇌ CoA + oxidized ferredoxin + pyruvate in the intracellular. pyruvate:ferredoxin 2-oxidoreductase (CoA-acetylating) (EC 1.2.7.-, 1.2.7.1), encoded by SPNINV200_02340 or SPNINV200_04200 or SPNINV200_10620 or SPNINV200_10630 or SPNINV200_10640 or SPNINV200_10650.
- 2 H(+) + CO(2) + 2 reduced ferredoxin + succinyl-CoA(5-) ⇌ CoA + 2 oxidized ferredoxin + 2-oxoglutarate in the intracellular. 2-oxoglutarate:ferredoxin oxidoreductase (decarboxylating) (EC 1.2.7.3), encoded by SPNINV200_10650.
- CO(2) + ADP + phosphoenolpyruvate ⇌ ATP + oxaloacetate in the intracellular. ATP:oxaloacetate carboxy-lyase (transphosphorylating;phosphoenolpyruvate-forming) (EC 4.1.1.49), encoded by SPNINV200_11370.
- H(+) + oxaloacetate + GTP ⇌ CO(2) + GDP(2-) + phosphoenolpyruvate in the intracellular. GTP:oxaloacetate carboxy-lyase (adding GTP;phosphoenolpyruvate-forming) (EC 4.1.1.32), encoded by SPNINV200_11370.
- H(+) + CO(2) + phosphoenolpyruvate + IDP ⇌ ITP(3-) + oxaloacetate in the intracellular. ITP:oxaloacetate carboxy-lyase (adding ITP; phosphoenolpyruvate-forming) (EC 4.1.1.32, 4.1.1.49), encoded by SPNINV200_11370.